MetaCyc:Rubisco shunt in an organism or community that the file does not name
Subsystem of Model Exported from COBRA Toolbox (emilpaulitz/PCM), a genome-scale metabolic model of an organism or community that the file does not name. It holds 8 reactions and 21 genes.

1. 2-phospho-D-glycerate hydro-lyase (phosphoenolpyruvate-forming) (R00658), EC 4.2.1.11
   2-Phosphoglycerate ⇌ H2O, water + Phosphoenolpyruvate  (chloroplast)
   Genes: ATIshikawa_1G66320
   Rhea 10164, 10165; KEGG R00658; MetaNetX MNXR97932

2. RuBisCO (RBC_h), EC 4.1.1.39
   H2O, water + CO2, carbon dioxide + Ribulose 1,5-bisphosphate → 2 H+, proton + 2 3-Phosphoglycerate + rubisco carboxylation/oxygenation constraint  (chloroplast)
   Genes: (ATIshikawa_CG10370 and ATIshikawa_1G59860) or (ATIshikawa_CG10610 and ATIshikawa_1G59860) or (ATIshikawa_CG10740 and ATIshikawa_1G59860) or (ATIshikawa_CG10890 and ATIshikawa_1G59860) or (ATIshikawa_CG11010 and ATIshikawa_1G59860) or (ATIshikawa_CG11120 and ATIshikawa_1G59860) or (ATIshikawa_CG10370 and ATIshikawa_5G37810) or (ATIshikawa_CG10370 and ATIshikawa_5G37820) or (ATIshikawa_CG10370 and ATIshikawa_5G37830) or (ATIshikawa_CG10610 and ATIshikawa_5G37810) or (ATIshikawa_CG10610 and ATIshikawa_5G37820) or (ATIshikawa_CG10610 and ATIshikawa_5G37830) or (ATIshikawa_CG10740 and ATIshikawa_5G37810) or (ATIshikawa_CG10740 and ATIshikawa_5G37820) or (ATIshikawa_CG10740 and ATIshikawa_5G37830) or (ATIshikawa_CG10890 and ATIshikawa_5G37810) or (ATIshikawa_CG10890 and ATIshikawa_5G37820) or (ATIshikawa_CG10890 and ATIshikawa_5G37830) or (ATIshikawa_CG11010 and ATIshikawa_5G37810) or (ATIshikawa_CG11010 and ATIshikawa_5G37820) or (ATIshikawa_CG11010 and ATIshikawa_5G37830) or (ATIshikawa_CG11120 and ATIshikawa_5G37810) or (ATIshikawa_CG11120 and ATIshikawa_5G37820) or (ATIshikawa_CG11120 and ATIshikawa_5G37830)
   Rhea 23124, 23125; KEGG R00024; MetaNetX MNXR191185

3. D-Fructose 6-phosphate:D-glyceraldehyde-3-phosphate glycolaldehyde transferase (R01067), EC 2.2.1.1
   D-Fructose 6-phosphate + Glyceraldehyde 3-phosphate ⇌ 2 H+, proton + Xylulose 5-phosphate + Erythrose 4-phosphate  (chloroplast)
   Genes: ATIshikawa_2G44460 or ATIshikawa_3G55630
   Rhea 27626, 27627; KEGG R01067; MetaNetX MNXR106812

4. sedoheptulose-7-phosphate:D-glyceraldehyde-3-phosphate glyceronetransferase (R08575), EC 2.2.1.2
   2 H+, proton + Glyceraldehyde 3-phosphate + Sedoheptulose 7-phosphate ⇌ D-Fructose 6-phosphate + Erythrose 4-phosphate  (chloroplast)
   Genes: ATIshikawa_5G21160
   Rhea 17053, 17054; KEGG R08575; MetaNetX MNXR112107

5. Pyr kinase (PyrK_h), EC 2.7.1.40
   Adenosine 5-diphosphate + Phosphoenolpyruvate + H+, proton → Adenosine 5-triphosphate + Pyruvate  (chloroplast)
   Genes: (ATIshikawa_1G39110 and ATIshikawa_3G32120) or (ATIshikawa_3G32120 and ATIshikawa_5G51570)
   Rhea 18157, 18158; KEGG R00200; MetaNetX MNXR103371

6. Ru5P kinase (Ru5PK_h), EC 2.7.1.19
   Adenosine 5-triphosphate + Ribulose 5-phosphate → Adenosine 5-diphosphate + H+, proton + Ribulose 1,5-bisphosphate  (chloroplast)
   Genes: ATIshikawa_1G38720
   Rhea 19365, 19366; KEGG R01523; MetaNetX MNXR191166

7. D-Ribulose-5-phosphate 3-epimerase (R01529), EC 5.1.3.1
   Ribulose 5-phosphate ⇌ Xylulose 5-phosphate  (chloroplast)
   Genes: ATIshikawa_5G59800
   Rhea 13677, 13678; KEGG R01529; MetaNetX MNXR104083

8. D-phosphoglycerate 2,3-phosphomutase (R01518), EC 5.4.2.11, 5.4.2.12
   2-Phosphoglycerate ⇌ 3-Phosphoglycerate  (chloroplast)
   Genes: ATIshikawa_1G30610 or ATIshikawa_1G70070
   Rhea 15901, 15902; KEGG R01518; MetaNetX MNXR102547